Peptidoglycan biosynthesis in Lactiplantibacillus plantarum
Subsystem of Lactobacillus plantarum strain L. plantarum A6 (Tjmoutinho/Lactobacillus), a genome-scale metabolic model of Lactiplantibacillus plantarum. It holds 7 reactions and 5 genes.
The model file names no subsystems; reactions are grouped by the subsystem or pathway that their identifiers have in BiGG, VMH, KEGG or MetaCyc, so a group may be only a fragment of its pathway.

- ATP + L-Lysine + UDP-N-acetylmuramoyl-L-alanyl-D-glutamate ⇌ ADP + Phosphate + H+ + UDP-N-acetylmuramoyl-L-alanyl-D-glutamyl-L-lysine in the cytosol. UDP-N-acetylmuramoyl-L-alanyl-D-glutamate:L-lysine gamma-ligase (ADP-forming) (EC 6.3.2.7), encoded by 1590_._625_._peg_._1437.
- H2O + Bactoprenyl diphosphate → Phosphate + 2 H+ + Undecaprenylphosphate in the cytosol. Undecaprenyl-diphosphate phosphohydrolase (EC 3.6.1.27), encoded by 1590_._625_._peg_._2958.
- Undecaprenylphosphate + UDPMurAc(oyl-L-Ala-D-gamma-Glu-L-Lys-D-Ala-D-Ala) ⇌ UMP + MurAc(oyl-L-Ala-D-gamma-Glu-L-Lys-D-Ala-D-Ala)-diphospho- undecaprenol in the cytosol. UDPMurAc(oyl-L-Ala-D-gamma-Glu-L-Lys-D-Ala-D-Ala):undecaprenyl-phosphate phospho-N-acetylmuramoyl-pentapeptide-transferase (EC 2.7.8.13), encoded by 1590_._625_._peg_._1996.
- Undecaprenylphosphate + UDP-N-acetylmuramoyl-L-alanyl-D-glutamyl-6-carboxy-L-lysyl-D-alanyl- D-alanine ⇌ UMP + Undecaprenyl-diphospho-N-acetylmuramoyl-L-alanyl-D-glutamyl-meso-2-6-diaminopimeloyl-D-alanyl-D-alanine in the cytosol. UDP-N-acetylmuramoyl-L-alanyl-gamma-D-glutamyl-meso-2,6-diaminopimeloyl-D-alanyl-D-alanine:undecaprenyl-phosphate phospho-N-acetylmuramoyl-pentapeptide-transferase (EC 2.7.8.13), encoded by 1590_._625_._peg_._1996.
- UDP-N-acetylglucosamine + Undecaprenyl-diphospho-N-acetylmuramoyl-L-alanyl-D-glutamyl-meso-2-6-diaminopimeloyl-D-alanyl-D-alanine ⇌ UDP + Undecaprenyl-diphospho-N-acetylmuramoyl--N-acetylglucosamine-L-ala-D-glu-meso-2-6-diaminopimeloyl-D-ala-D-ala in the cytosol. UDP-N-acetyl-D-glucosamine:undecaprenyl-diphospho-N-acetylmuramoyl-L-alanyl-gamma-D-glutamyl-meso-2,6-diaminopimeloyl-D-alanyl-D-alanine 4-beta-N-acetylglucosaminlytransferase (EC 2.4.1.227), encoded by 1590_._625_._peg_._1994.
- UDP-N-acetylglucosamine + MurAc(oyl-L-Ala-D-gamma-Glu-L-Lys-D-Ala-D-Ala)-diphospho- undecaprenol ⇌ UDP + Undecaprenyl-diphospho-N-acetylmuramoyl-(N-acetylglucosamine)-L-alanyl-gamma-D-glutamyl-L-lysyl-D-alanyl-D-alanine in the cytosol. UDP-N-acetyl-D-glucosamine:N-acetyl-alpha-D-muramyl(oyl-L-Ala-gamma-D-Glu-L-Lys-D-Ala-D-Ala)-diphosphoundecaprenol 4-beta-N-acetylglucosaminlytransferase (EC 2.4.1.227), encoded by 1590_._625_._peg_._1994.
- ATP + NH3 + Undecaprenyl-diphospho-N-acetylmuramoyl-(N-acetylglucosamine)-L-alanyl-gamma-D-glutamyl-L-lysyl-D-alanyl-D-alanine → ADP + Phosphate + H+ + Undecaprenyl-diphospho-N-acetylmuramoyl-(N-acetylglucosamine)-L-alanyl-D-isoglutaminyl-L-lysyl-D-alanyl-D-alanine in the cytosol. Undecaprenyl-diphospho-N-acetylmuramoyl-(N-acetylglucosamine)-L-alanyl-gamma-D-glutamyl-L-lysyl-D-alanyl-D-alanine:ammonia ligase (ADP-forming) (EC 6.3.5.-), encoded by 1590_._625_._peg_._1447.